Organism: Saccharomyces cerevisiae S288C
Source: YMDB

Proteins
Probable 1-acyl-sn-glycerol-3-phosphate acyltransferase (SLC1, YDL052C, P33333); Glycerol-3-phosphate O-acyltransferase 1 (GPT1, YBL011W, P32784); Glycerol-3-phosphate O-acyltransferase 2 (GPT2, YKR067W, P36148); Lysophospholipid acyltransferase (ALE1, YOR175C, Q08548); CDP-diacylglycerol--glycerol-3-phosphate 3-phosphatidyltransferase (PGS1, YCL004W, P25578); Phosphatidate cytidylyltransferase (CDS1, YBR029C, P38221); Cardiolipin synthase (CRD1, YDL142C, Q07560); Lipase 5 (TGL5, YOR081C, Q12043); Lipase 4 (TGL4, YKR089C, P36165); Phosphatidylglycerophosphatase GEP4, mitochondrial (GEP4, YHR100C, P38812); Taz1p (N1NWI7); Cld1p (N1P9W4); Mitochondrial distribution and morphology protein 35 (MDM35, YKL053C-A, O60200); Mitochondrial distribution and morphology protein 10 (MDM10, YAL010C, P18409); Maintenance of mitochondrial morphology protein 1 (MMM1, YLL006W, P41800); Mitochondrial distribution and morphology protein 34 (MDM34, YGL219C, P53083); Phosphatidate cytidylyltransferase, mitochondrial (TAM41, YGR046W, P53230); Protein UPS1, mitochondrial (UPS1, YLR193C, Q05776); Lysophosphatidic acid:oleoyl-CoA acyltransferase 1 (LOA1, YPR139C, Q06508); Mitochondrial distribution and morphology protein 12 (MDM12, YOL009C, Q92328)

Metabolites
Coenzyme A; Glycerol 3-phosphate; Pyrophosphate; LPA(16:0/0:0); Cytidine triphosphate; Palmityl-CoA; Dihydroxyacetone phosphate; Cytidine monophosphate; NADPH; NADP; hexadec-2-enoyl-CoA; palmitoyl-CoA; hydron; water; phosphate; PA(16:0/16:1(9Z)); CL(14:0/16:1(11Z)/16:1(11Z)/18:1(9Z)); 1-MLCL(0:0/16:0/16:0/16:0); 2-MLCL(16:0/16:0/16:0/0:0); CDP-DG(14:0/16:1(11Z)); CDP-DG(16:1(11Z)/18:1(9Z)); PA(14:0/16:1(11Z)); PGP(14:0/16:1(11Z)); PG(14:0/16:1(11Z)); Glycerone phosphate

Reactions of these enzymes among the pathway's metabolites
1. PA(14:0/16:1(11Z)) + Hydrogen Ion + Cytidine triphosphate => Pyrophosphate + CDP-DG(14:0/16:1(11Z)); enzyme: Phosphatidate cytidylyltransferase (CDS1), Phosphatidate cytidylyltransferase, mitochondrial (TAM41)
2. CDP-DG(14:0/16:1(11Z)) + Glycerol 3-phosphate => PGP(14:0/16:1(11Z)) + Hydrogen Ion + Cytidine monophosphate; enzyme: CDP-diacylglycerol--glycerol-3-phosphate 3-phosphatidyltransferase (PGS1)
3. PGP(14:0/16:1(11Z)) + Water => Phosphate + PG(14:0/16:1(11Z)); enzyme: Phosphatidylglycerophosphatase GEP4, mitochondrial (GEP4)
4. PG(14:0/16:1(11Z)) + CDP-DG(16:1(11Z)/18:1(9Z)) => Cytidine monophosphate + Hydrogen Ion + CL(14:0/16:1(11Z)/16:1(11Z)/18:1(9Z)); enzyme: Cardiolipin synthase (CRD1)
5. CL(14:0/16:1(11Z)/16:1(11Z)/18:1(9Z)) => 1-MLCL(0:0/16:0/16:0/16:0); enzyme: Cld1p (N1P9W4)
6. 2-MLCL(16:0/16:0/16:0/0:0) => CL(14:0/16:1(11Z)/16:1(11Z)/18:1(9Z)); enzyme: Taz1p (N1NWI7)

Pathway: Cardiolipin Biosynthesis CL(14:0/16:1(11Z)/16:1(11Z)/18:1(9Z)) (PW009064)